Glutamate metabolism in Bacillus cereus VD115
Subsystem of AGORA2 Bacillus cereus VD115, a genome-scale metabolic model of Bacillus cereus VD115, version 2.01. It holds 16 reactions and 29 genes.

reaction | equation | compartment | EC | gene rule | PMID
P5CD: 1-pyrroline-5-carboxylate dehydrogenase | 1-Pyrroline-5-carboxylate + 2 Water + Nicotinamide adenine dinucleotide → L-glutamate + proton + Nicotinamide adenine dinucleotide - reduced | cytosol | 1.5.1.12 | IIO_RS26675 | -
G1PT: ATP:L-glutamate 1-phosphotransferase | ATP + L-glutamate + proton ⇌ ADP + L-Glutamyl 1-phosphate | cytosol | - | IIO_RS22220 or WP_001036333.1 | -
GLNS: Glutamine Synthetase | ATP + L-glutamate + Ammonium → ADP + L-glutamine + proton + hydrogenphosphate | cytosol | 6.3.1.2 | 1053230.3.1365_18.peg | -
GLUGT: L-Glutamine:D-glutamyl-peptide 5-glutamyltransferase | D-Glutamyl-peptide + L-glutamine ⇌ 5-L-Glutamyl-D-glutamyl-peptide + Ammonium | cytosol | - | WP_000635347.1 or IIO_RS05075 | -
GLUN: glutaminase | L-glutamine + Water → L-glutamate + Ammonium | cytosol | 1.4.1.13, 1.4.7.1, 3.5.1.2, 3.5.1.38, 4.3.3.6, 6.3.4.2, 6.3.5.2, 6.3.5.4, 6.3.5.5 | 1053230.3.5295.peg | -
GLUDC: Glutamate Decarboxylase | L-glutamate + proton → 4-Aminobutanoate + Carbon dioxide | cytosol | 4.1.1.15 | IIO_RS23755 or (WP_001072328.1 or WP_000084886.1 or IIO_RS05080) | -
ABTA: 4-aminobutyrate transaminase | 4-Aminobutanoate + 2-Oxoglutarate → L-glutamate + Succinic semialdehyde | cytosol | 2.6.1.19 | IIO_RS12955 or IIO_RS26605 | -
GLUDxi: glutamate dehydrogenase (NAD) | L-glutamate + Water + Nicotinamide adenine dinucleotide → 2-Oxoglutarate + proton + Nicotinamide adenine dinucleotide - reduced + Ammonium | cytosol | 1.4.1.4 | 1053230.3.3630_6.peg or 1053230.3.3771_6.peg | -
ALATA_D: D-alanine transaminase | 2-Oxoglutarate + D-alanine ⇌ D-Glutamate + Pyruvate | cytosol | 2.6.1.21 | (IIO_RS21760 or IIO_RS13810) or (WP_050552546.1 or WP_000648375.1) | -
GLUHL: D-Glutamate hydro-lyase (cyclizing) | D-Glutamate ⇌ 5-Oxo-D-proline + Water | cytosol | - | IIO_RS02705 or WP_000621718.1 | -
GLUOOR: D-Glutamate(D-aspartate):oxygen oxidoreductase (deaminating) | D-Glutamate + Water + O2 → 2-Oxoglutarate + Hydrogen peroxide + Ammonium | cytosol | - | WP_001215240.1 | -
GLUDy: glutamate dehydrogenase (NADP) | L-glutamate + Water + Nicotinamide adenine dinucleotide phosphate ⇌ 2-Oxoglutarate + proton + Nicotinamide adenine dinucleotide phosphate - reduced + Ammonium | cytosol | 1.4.1.4 | 1053230.3.3630_2.peg or 1053230.3.3771_2.peg | -
GLUOX: L-Glutamate:NADP+ oxidoreductase (transaminating) | 2 L-glutamate + Nicotinamide adenine dinucleotide phosphate ⇌ 2-Oxoglutarate + L-glutamine + proton + Nicotinamide adenine dinucleotide phosphate - reduced | cytosol | 1.4.1.13 | unknown gene and (IIO_RS25535 or IIO_RS32645 or IIO_RS18885) | -
GLUSx: glutamate synthase (NADH2) | 2-Oxoglutarate + L-glutamine + proton + Nicotinamide adenine dinucleotide - reduced → 2 L-glutamate + Nicotinamide adenine dinucleotide | cytosol | 1.4.1.13 | 1053230.3.5264_1.peg | -
GLUR: glutamate racemase | D-Glutamate ⇌ L-glutamate | cytosol | 5.1.1.3 | 1053230.3.454.peg | -
PUTA3: 1-pyrroline-5-carboxylate dehydrogenase | L-Glutamate 5-semialdehyde + Water + Nicotinamide adenine dinucleotide → L-glutamate + 2 proton + Nicotinamide adenine dinucleotide - reduced | cytosol | 1.5.1.12 | IIO_RS26675 | -